One subsystem of 585538.3 (emmamglass/PATHGENN), a genome-scale metabolic model of Helicobacter pylori 83: 36 reactions.
The model file names no subsystems; reactions are grouped by the subsystem or pathway that their identifiers have in BiGG, VMH, KEGG or MetaCyc, so a group may be only a fragment of its pathway.

1. Potassium uptake, EC 1.A.1.-.-
   K+ [extracellular] -> K+ [cytosol]

2. L-leucine transport via diffusion (extracellular to periplasm)
   L-Leucine [extracellular] -> L-Leucine [cytosol]

3. Trans-Rxnbwi-115362.Ce.Maizeexp.Val_Val
   L-Valine [extracellular] -> L-Valine [cytosol]

4. Vitamin B6 Transport (Plasma Membrane)
   Pyridoxol [extracellular] -> Pyridoxol [cytosol]

5. Hypoxanthine transport via diffusion (extracellular to periplasm)
   HYXN [extracellular] -> HYXN [cytosol]

6. Pantothenate transport via diffusion (extracellular to periplasm)
   PAN [extracellular] -> PAN [cytosol]

7. L-arginine transport via diffusion (extracellular to periplasm)
   L-Arginine [extracellular] -> L-Arginine [cytosol]

8. L-proline transport via diffusion (extracellular to periplasm)
   L-Proline [extracellular] -> L-Proline [cytosol]

9. manganese transport in via permease (no H+)
   Mn2+ [extracellular] -> Mn2+ [cytosol]

10. Riboflavin permease
   Riboflavin [extracellular] -> Riboflavin [cytosol]

11. L-methionine transport via diffusion (extracellular to periplasm)
   L-Methionine [extracellular] -> L-Methionine [cytosol]

12. TRANS-RXN0-240.cp
   BIOT [extracellular] -> BIOT [cytosol]

13. L-lysine transport via diffusion (extracellular to periplasm)
   L-Lysine [extracellular] -> L-Lysine [cytosol]

14. L-histidine transport via diffusion (extracellular to periplasm)
   L-Histidine [extracellular] -> L-Histidine [cytosol]

15. tryptophan uptake
   L-Tryptophan [extracellular] -> L-Tryptophan [cytosol]

16. L-threonine transport via diffusion (extracellular to periplasm)
   L-Threonine [extracellular] -> L-Threonine [cytosol]

17. Folate Transport (Plasma Membrane)
   Folate [extracellular] -> Folate [cytosol]

18. L-tyrosine transport via diffusion (extracellular to periplasm)
   L-Tyrosine [extracellular] -> L-Tyrosine [cytosol]

19. magnesium transport in/out via permease (no H+), EC 1.A.35.-.-
   Mg [extracellular] -> Mg [cytosol]

20. cytosine transport via diffusion (extracellular to periplasm)
   Cytosine [extracellular] -> Cytosine [cytosol]

21. L-cysteine transport via diffusion (extracellular to periplasm)
   L-Cysteine [extracellular] -> L-Cysteine [cytosol]

22. phosphate transport via diffusion (extracellular to periplasm)
   Phosphate [extracellular] -> Phosphate [cytosol]

23. Nicotinamide Transport
   Nicotinamide [extracellular] -> Nicotinamide [cytosol]

24. cobalt (Co+2) transport via diffusion (extracellular to periplasm)
   Co2+ [extracellular] -> Co2+ [cytosol]

25. chloride (Cl-1) transport via diffusion (extracellular to periplasm)
   Cl- [extracellular] -> Cl- [cytosol]

26. calcium (Ca+2) transport via diffusion (extracellular to periplasm)
   Ca2+ [extracellular] -> Ca2+ [cytosol]

27. L-Isoleucine Transport In Via Sodium Symport
   L-Isoleucine [extracellular] + Na+ [extracellular] -> L-Isoleucine [cytosol] + Na+ [cytosol]

28. L-isoleucine transport via diffusion (extracellular to periplasm)
   L-Isoleucine [extracellular] -> L-Isoleucine [cytosol]

29. Trans-Rxnbwi-115362.Ce.Maizeexp.Asn_Asn
   L-Asparagine [extracellular] -> L-Asparagine [cytosol]

30. L-phenylalanine transport via diffusion (extracellular to periplasm)
   L-Phenylalanine [extracellular] -> L-Phenylalanine [cytosol]

31. Na+ Glutamine symporter
   L-Glutamine [extracellular] + Na+ [extracellular] -> L-Glutamine [cytosol] + Na+ [cytosol]

32. glucose transport via diffusion (extracellular to periplasm)
   D-Glucose [extracellular] -> D-Glucose [cytosol]

33. Trans-Rxnbwi-115362.Ce.Maizeexp.Gly_Gly
   Glycine [extracellular] -> Glycine [cytosol]

34. L-serine via sodium symport (periplasm)
   L-Serine [extracellular] + Na+ [extracellular] -> L-Serine [cytosol] + Na+ [cytosol]

35. Alanine-Sodium Symporter
   L-Alanine [extracellular] + Na+ [extracellular] -> L-Alanine [cytosol] + Na+ [cytosol]

36. aspartate-glutamate peroxisomal shuttle
   L-Glutamate [extracellular] + L-Aspartate [extracellular] -> L-Glutamate [cytosol] + L-Aspartate [cytosol]

Subsystem: Transport